Glycerophospholipid metabolism in Yarrowia lipolytica
Subsystem of Genome-scale model of Yarrowia lipolytica W29 (yhong075-sketch/iyali26_gem), a genome-scale metabolic model of Yarrowia lipolytica. It holds 46 reactions and 30 genes.

1. ethanolamine kinase, EC 2.7.1.82
   ATP + ethanolamine => 2 H+_p+1 + ADP + O-phosphoethanolamine  (cytoplasm)
   Genes: YALI1_E20159g [YALI1E20159g]
   Rhea 13069, 13070; KEGG R01468; MetaNetX MNXR97969

2. glycerol-3-phosphate dehydrogenase (NAD), EC 1.1.1.8
   2 H+_p+1 + NADH + dihydroxyacetone phosphate => NAD + glycerol 3-phosphate  (cytoplasm)
   Genes: COBRAProtein381 [YALI1B04433g]
   MetaNetX MNXR157500

3. phosphoethanolamine cytidyltransferase, EC 2.7.7.14
   H+_p+1 + CTP + O-phosphoethanolamine => diphosphate + CDP-ethanolamine  (cytoplasm)
   Genes: YALI1_C08197g [YALI1C08197g]
   Rhea 24592, 24593; KEGG R02038; MetaNetX MNXR188629

4. glycerol-3-phosphate/dihydroxyacetone phosphate acyltransferase, EC 2.3.1.42
   acyl-CoA + dihydroxyacetone phosphate => CoA + acylglycerone phosphate  (endosomal membrane)
   Genes: YALI1_C00230g [YALI1C00230g]
   MetaNetX MNXR138228

5. glycerol-3-phosphate/dihydroxyacetone phosphate acyltransferase, EC 2.3.1.42
   acyl-CoA + dihydroxyacetone phosphate => acylglycerone phosphate + CoA  (lipid particle)
   Genes: YALI1_C00230g [YALI1C00230g]
   MetaNetX MNXR138228

6. acyldihydroxyacetonephosphate reductase
   acylglycerone phosphate + H+_p+1 + NADPH <=> 1-acyl-sn-glycerol 3-phosphate + NADP(+)_C21H28N7O17P3  (lipid particle)
   MetaNetX MNXR137171

7. glycerol-3-phosphate/dihydroxyacetone phosphate acyltransferase, EC 2.3.1.15
   acyl-CoA + glycerol 3-phosphate => CoA + 1-acyl-sn-glycerol 3-phosphate  (endosomal membrane)
   Genes: YALI1_C00230g [YALI1C00230g] Closed in the default model.

8. glycerophosphodiester phosphodiesterase (glycerophosphocholine), EC 3.1.4.46, 3.1.4.2
   H2O + sn-glycero-3-phosphocholine => choline + glycerol 3-phosphate  (cytoplasm)
   Genes: YALI1_E38859g [YALI1E38859g]
   Rhea 16061, 16062; KEGG R01030; MetaNetX MNXR100410

9. choline kinase, EC 2.7.1.32
   ATP + choline => H+_p+1 + ADP + choline phosphate  (cytoplasm)
   Genes: YALI1_E20159g [YALI1E20159g]
   Rhea 12837, 12838; KEGG R01021; MetaNetX MNXR96702

10. choline phosphate cytididyltransferase, EC 2.7.7.15
   choline phosphate + CTP => diphosphate + CDP-choline  (cytoplasm)
   Genes: YALI1_D22834g [YALI1D22834g]
   Rhea 18997, 18998; KEGG R01890; MetaNetX MNXR190808

11. phosphatidylserine decarboxylase, EC 4.1.1.65
   H+_p+1 + phosphatidyl-L-serine => CO2 + phosphatidylethanolamine  (Golgi membrane)
   Genes: YALI1_D04432g [YALI1D04432g]
   MetaNetX MNXR103240

12. phosphatidylserine decarboxylase, EC 4.1.1.65
   H+_p+1 + phosphatidyl-L-serine => CO2 + phosphatidylethanolamine  (vacuolar membrane)
   Genes: YALI1_D04432g [YALI1D04432g]
   MetaNetX MNXR103240

13. choline/ethanolaminephosphotransferase, EC 2.7.8.1, 2.7.8.2
   CDP-ethanolamine + diglyceride => H+_p+1 + CMP + phosphatidylethanolamine  (endosomal membrane)
   Genes: YALI1_C15420g [YALI1C15420g]
   MetaNetX MNXR179146 Closed in the default model.

14. PE diacylglycerol acyltransferase
   phosphatidylethanolamine + diglyceride <=> triglyceride + 1-acylglycerophosphoethanolamine  (endosomal membrane)
   Genes: COBRAProtein908 [YALI1E20049g]

15. phosphatidylethanolamine methyltransferase, EC 2.1.1.17
   S-adenosyl-L-methionine + phosphatidylethanolamine => H+_p+1 + S-adenosyl-L-homocysteine + phosphatidyl-N-methylethanolamine  (endosomal membrane)
   Genes: COBRAProtein930 [YALI1E07347g]

16. phospholipid methyltransferase, EC 2.1.1.71
   S-adenosyl-L-methionine + phosphatidyl-N-methylethanolamine => H+_p+1 + S-adenosyl-L-homocysteine + phosphatidyl-N,N-dimethylethanolamine  (endosomal membrane)
   Genes: COBRAProtein938 [YALI1E15432g]
   Rhea 32735, 32736; MetaNetX MNXR166785

17. phospholipid methyltransferase, EC 2.1.1.71
   S-adenosyl-L-methionine + phosphatidyl-N,N-dimethylethanolamine => H+_p+1 + S-adenosyl-L-homocysteine + phosphatidylcholine  (endosomal membrane)
   Genes: COBRAProtein938 [YALI1E15432g]
   Rhea 32735, 32736; MetaNetX MNXR166785

18. PC phospholipase B, EC 3.1.1.5
   H2O + phosphatidylcholine => H+_p+1 + 1-acylglycerophosphocholine + fatty acid  (endosomal membrane)
   Genes: COBRAProtein909 [YALI1B14733g]

19. LPC phospholipase B, EC 3.1.1.5
   H2O + 1-acylglycerophosphocholine => H+_p+1 + sn-glycero-3-phosphocholine + fatty acid  (endosomal membrane)
   Genes: COBRAProtein909 [YALI1B14733g]

20. CDP-diacylglycerol synthase, EC 2.7.7.41
   CTP + H+_p+1 + phosphatidate <=> CDP-diacylglycerol + diphosphate  (endosomal membrane)
   Genes: YALI1_E17431g [YALI1E17431g]

21. phosphatidylinositol synthase, EC 2.7.8.11
   CDP-diacylglycerol + myo-inositol => H+_p+1 + CMP + 1-phosphatidyl-1D-myo-inositol  (endosomal membrane)
   Genes: YALI1_F27002g [YALI1F27002g]
   MetaNetX MNXR153158

22. PS synthase, EC 2.7.8.8
   CDP-diacylglycerol + L-serine => H+_p+1 + CMP + phosphatidyl-L-serine  (endosomal membrane)
   Genes: YALI1_D10930g [YALI1D10930g]

23. Phosphatidyl-N-methylethanolamine N-methyltransferase, yeast-specific
   S-adenosyl-L-methionine [cytoplasm] + 0.01 phosphatidyl-N,N-dimethylethanolamine [endosomal membrane] => H+_p+1 [cytoplasm] + S-adenosyl-L-homocysteine [cytoplasm] + 0.01 phosphatidylcholine [cytoplasm]
   Genes: COBRAProtein1034 [YALI0E12442g]
   MetaNetX MNXR144635

24. cholinephosphotransferase, EC 2.7.8.2
   CDP-choline + diglyceride => H+_p+1 + CMP + phosphatidylcholine  (endosomal membrane)
   Genes: YALI1_C15420g [YALI1C15420g] Closed in the default model.

25. PC phospholipase B, EC 3.1.1.5
   H2O + phosphatidylcholine => H+_p+1 + 1-acylglycerophosphocholine + fatty acid  (endosome)
   Genes: YALI1_E19263g [YALI1E19263g] or YALI1_D10495g [YALI1D10495g] or COBRAProtein910 [YALI1B02733g] or COBRAProtein913 [YALI1E26513g]

26. LPC phospholipase B, EC 3.1.1.5
   H2O + 1-acylglycerophosphocholine => H+_p+1 + sn-glycero-3-phosphocholine + fatty acid  (endosome)
   Genes: YALI1_E19263g [YALI1E19263g] or YALI1_D10495g [YALI1D10495g] or COBRAProtein910 [YALI1B02733g] or COBRAProtein913 [YALI1E26513g]

27. PE phospholipase B, EC 3.1.1.5
   H2O + phosphatidylethanolamine => H+_p+1 + fatty acid + 1-acylglycerophosphoethanolamine  (endosome)
   Genes: YALI1_E19263g [YALI1E19263g] or YALI1_D10495g [YALI1D10495g] or COBRAProtein910 [YALI1B02733g] or COBRAProtein913 [YALI1E26513g]

28. LPE phospholipase B, EC 3.1.1.5
   H2O + 1-acylglycerophosphoethanolamine => H+_p+1 + fatty acid + sn-glycero-3-phosphoethanolamine  (endosome)
   Genes: YALI1_E19263g [YALI1E19263g] or YALI1_D10495g [YALI1D10495g] or COBRAProtein910 [YALI1B02733g] or COBRAProtein913 [YALI1E26513g]

29. PS phospholipase B, EC 3.1.1.5
   H2O + phosphatidyl-L-serine => H+_p+1 + fatty acid + 1-acylglycerophosphoserine  (endosome)
   Genes: YALI1_E19263g [YALI1E19263g] or YALI1_D10495g [YALI1D10495g] or COBRAProtein910 [YALI1B02733g] or COBRAProtein913 [YALI1E26513g]

30. LPS phospholipase B, EC 3.1.1.5
   H2O + 1-acylglycerophosphoserine => H+_p+1 + fatty acid + sn-glycero-3-phosphoserine  (endosome)
   Genes: YALI1_E19263g [YALI1E19263g] or YALI1_D10495g [YALI1D10495g] or COBRAProtein910 [YALI1B02733g] or COBRAProtein913 [YALI1E26513g]

31. LPI phospholipase B, EC 3.1.1.5
   H2O + 1-acylglycerophosphoinositol => H+_p+1 + 1-(sn-glycero-3-phospho)-1D-myo-inositol + fatty acid  (endosome)
   Genes: YALI1_E19263g [YALI1E19263g] or YALI1_D10495g [YALI1D10495g] or COBRAProtein910 [YALI1B02733g] or COBRAProtein913 [YALI1E26513g]

32. PC phospholipase D, EC 3.1.4.4
   H2O + phosphatidylcholine => H+_p+1 + choline + phosphatidate  (endosome)
   Genes: YALI1_E22633g [YALI1E22633g]

33. phospholipase D, EC 3.1.4.4
   H2O + phosphatidylcholine => H+_p+1 + choline + phosphatidate  (endosome)
   Genes: YALI1_E22633g [YALI1E22633g]
   MetaNetX MNXR158363

34. ATP:ethanolamine O-phosphotransferase, EC 2.7.1.82
   ATP + ethanolamine => 2 H+_p+1 + ADP + O-phosphoethanolamine  (cytoplasm)
   Genes: YALI1_B12742g [YALI1B12742g]
   Rhea 13069, 13070; KEGG R01468; MetaNetX MNXR97969

35. CDP-diacylglycerol synthase, EC 2.7.7.41
   CTP + H+_p+1 + phosphatidate <=> CDP-diacylglycerol + diphosphate  (mitochondrial membrane)
   Genes: YALI1_E17431g [YALI1E17431g]

36. cardiolipin synthase, EC 2.7.8.-
   CDP-diacylglycerol + phosphatidylglycerol => H+_p+1 + CMP + cardiolipin  (mitochondrial membrane)
   Genes: YALI1_F31283g [YALI1F31283g]
   MetaNetX MNXR142710

37. CL phospholipase
   H2O + cardiolipin => H+_p+1 + monolysocardiolipin + fatty acid  (mitochondrial membrane)
   Genes: YALI1_D22083g [YALI1D22083g]

38. MLCL:PC acyltransferase
   phosphatidylcholine + monolysocardiolipin <=> 1-acylglycerophosphocholine + cardiolipin  (mitochondrial membrane)
   Genes: YALI1_C19814g [YALI1C19814g]

39. lysophosphatidylcholine acyltransferase, EC 2.3.1.23
   1-acylglycerophosphocholine + acyl-CoA => phosphatidylcholine + CoA  (mitochondrial membrane)

40. lysoPC acyltransferase, mitochondrial membrane
   1-acylglycerophosphocholine + acyl-CoA => phosphatidylcholine + CoA  (mitochondrial membrane)

41. phosphatidylserine decarboxylase, EC 4.1.1.65
   H+_p+1 + phosphatidyl-L-serine => CO2 + phosphatidylethanolamine  (mitochondrial membrane)
   Genes: YALI1_D27274g [YALI1D27274g]
   MetaNetX MNXR103240

42. phosphatidylglycerolphosphate synthase, EC 2.7.8.5
   CDP-diacylglycerol + glycerol 3-phosphate => H+_p+1 + CMP + 3-(3-sn-phosphatidyl)-sn-glycerol 1-phosphate  (mitochondrial membrane)
   Genes: YALI1_E17162g [YALI1E17162g]
   MetaNetX MNXR160579

43. PGP phosphatase
   H2O + 3-(3-sn-phosphatidyl)-sn-glycerol 1-phosphate => phosphate + phosphatidylglycerol  (mitochondrial membrane)
   Genes: YALI1_A13994g [YALI1A13994g]

44. PG phospholipase C, EC 3.1.4.2
   H2O + phosphatidylglycerol => H+_p+1 + glycerol 3-phosphate + diglyceride  (mitochondrial membrane)
   Genes: YALI1_F11605g [YALI1F11605g]

45. glycerol-3-phosphate dehydrogenase (fad), EC 1.1.5.3
   FAD + glycerol 3-phosphate => dihydroxyacetone phosphate + FADH2 + 2 H+_p+1  (mitochondria)
   Genes: YALI1_B18499g [YALI1B18499g]
   Rhea 31283, 31284; KEGG R00848; MetaNetX MNXR192664

46. glycerol-3-phosphate dehydrogenase (NAD), EC 1.1.1.8
   2 H+_p+1 + NADH + dihydroxyacetone phosphate => NAD + glycerol 3-phosphate  (mitochondria)
   Genes: COBRAProtein381 [YALI1B04433g]
   MetaNetX MNXR157500